One subsystem of SRR9205993.asm1 (Gibbons-Lab/2021_microbiome_course_data), a genome-scale metabolic model of an organism or community that the file does not name: 8 reactions and 8 genes.
The model file names no subsystems; reactions are grouped by the subsystem or pathway that their identifiers have in BiGG, VMH, KEGG or MetaCyc, so a group may be only a fragment of its pathway.

reaction | equation | compartment | EC | gene rule | PMID
A6PAG | ATP + D-Galactose → ADP + D-Galactose 6-phosphate + H+ | cytosol | - | k141_33_100 | -
A6PAG2 | ATP + Beta D-Galactose → ADP + D-Galactose 6-phosphate + H+ | cytosol | - | k141_33_100 | -
CD6P | CTP + D-Fructose 6-phosphate → CDP + D-Fructose 1,6-bisphosphate + H+ | cytosol | - | k141_24_33 or k141_37_55 | -
D Fructose 1 phosphate D glyceraldehyde 3 phosphate lyase | D-Fructose 1-phosphate ⇌ Dihydroxyacetone phosphate + D-Glyceraldehyde | cytosol | 4.1.2.13 | k141_7_149 | -
ID6P | D-Fructose 6-phosphate + ITP → D-Fructose 1,6-bisphosphate + H+ + IDP | cytosol | - | k141_24_33 or k141_37_55 | -
Mannose 1 phosphate guanylyltransferase | GTP + H+ + D-Mannose 1-phosphate → GDP-D-mannose + Diphosphate | cytosol | 2.7.7.13 | k141_43_188 or k141_5_52 | -
D sorbitol dehydrogenase  D fructose producing | NAD+ + D-Sorbitol → D-Fructose + H+ + NADH | cytosol | 1.1.1.14, 1.1.1.15 | k141_24_55 or k141_43_395 | -
UTP:D-fructose-6-phosphate 1-phosphotransferase EC:2.7.1.11 | D-Fructose 6-phosphate + UTP → D-Fructose 1,6-bisphosphate + H+ + UDP | cytosol | - | k141_24_33 or k141_37_55 | -

Subsystem: Fructose and mannose metabolism